Fatty acid biosynthesis - Helicobacter pylori F57
KEGG pathway hex00061
Organism: Helicobacter pylori F57 (Prokaryotes > Bacteria > Campylobacterota > Helicobacter)
Derived from the reference map by orthology, which does not show that the pathway is active here.
Class: Metabolism > Lipid metabolism

Fatty acid biosynthesis, elongation (module M00083, complete in this genome)
1. Acetyl-[acyl-carrier protein] + Malonyl-[acyl-carrier protein] => Acetoacetyl-[acp]. Acetyl-[acyl-carrier protein] + Malonyl-[acyl-carrier protein] <=> Acetoacetyl-[acp] + CO2 + Acyl-carrier protein (R04355, EC 2.3.1.179). Catalysed by 3-oxoacyl-[acyl-carrier-protein] synthase II: fabB (HPF57_0584).
2. Acetoacetyl-[acp] <=> (3R)-3-Hydroxybutanoyl-[acyl-carrier protein]. (3R)-3-Hydroxybutanoyl-[acyl-carrier protein] + NADP+ <=> Acetoacetyl-[acp] + NADPH + H+ (R04533, EC 1.1.1.100). Catalysed by 3-oxoacyl-[acyl-carrier protein] reductase: fabG (HPF57_0586).
3. (3R)-3-Hydroxybutanoyl-[acyl-carrier protein] <=> But-2-enoyl-[acyl-carrier protein]. (3R)-3-Hydroxybutanoyl-[acyl-carrier protein] <=> But-2-enoyl-[acyl-carrier protein] + H2O (R04428, EC 4.2.1.59). Catalysed by 3-hydroxyacyl-[acyl-carrier-protein] dehydratase: fabZ (HPF57_0028).
4. But-2-enoyl-[acyl-carrier protein] <=> Butyryl-[acp]. Butyryl-[acp] + NAD+ <=> But-2-enoyl-[acyl-carrier protein] + NADH + H+ (R04429, EC 1.3.1.9). Catalysed by enoyl-[acyl-carrier protein] reductase I: fabI (HPF57_0213). Alternatively: Butyryl-[acp] + NADP+ <=> But-2-enoyl-[acyl-carrier protein] + NADPH + H+ (R04430, EC 1.3.1.10). Catalysed by enoyl-[acyl-carrier protein] reductase I: fabI.
5. Butyryl-[acp] + Malonyl-[acyl-carrier protein] => 3-Oxohexanoyl-[acp]. Butyryl-[acp] + Malonyl-[acyl-carrier protein] <=> 3-Oxohexanoyl-[acp] + CO2 + Acyl-carrier protein (R04952, EC 2.3.1.179). Catalysed by 3-oxoacyl-[acyl-carrier-protein] synthase II: fabB.
6. 3-Oxohexanoyl-[acp] <=> (3R)-3-Hydroxyhexanoyl-[acyl-carrier protein]. (3R)-3-Hydroxyhexanoyl-[acyl-carrier protein] + NADP+ <=> 3-Oxohexanoyl-[acp] + NADPH + H+ (R04953, EC 1.1.1.100). Catalysed by 3-oxoacyl-[acyl-carrier protein] reductase: fabG.
7. (3R)-3-Hydroxyhexanoyl-[acyl-carrier protein] <=> trans-Hex-2-enoyl-[acp]. (3R)-3-Hydroxyhexanoyl-[acyl-carrier protein] <=> trans-Hex-2-enoyl-[acp] + H2O (R04954, EC 4.2.1.59). Catalysed by 3-hydroxyacyl-[acyl-carrier-protein] dehydratase: fabZ.
8. trans-Hex-2-enoyl-[acp] <=> Hexanoyl-[acp]. Hexanoyl-[acp] + NAD+ <=> trans-Hex-2-enoyl-[acp] + NADH + H+ (R04955, EC 1.3.1.9). Catalysed by enoyl-[acyl-carrier protein] reductase I: fabI. Alternatively: Hexanoyl-[acp] + NADP+ <=> trans-Hex-2-enoyl-[acp] + NADPH + H+ (R04956, EC 1.3.1.10). Catalysed by enoyl-[acyl-carrier protein] reductase I: fabI.
9. Hexanoyl-[acp] + Malonyl-[acyl-carrier protein] => 3-Oxooctanoyl-[acp]. Hexanoyl-[acp] + Malonyl-[acyl-carrier protein] <=> 3-Oxooctanoyl-[acp] + CO2 + Acyl-carrier protein (R04957, EC 2.3.1.179). Catalysed by 3-oxoacyl-[acyl-carrier-protein] synthase II: fabB.
10. 3-Oxooctanoyl-[acp] <=> (3R)-3-Hydroxyoctanoyl-[acyl-carrier protein]. (3R)-3-Hydroxyoctanoyl-[acyl-carrier protein] + NADP+ <=> 3-Oxooctanoyl-[acp] + NADPH + H+ (R04536, EC 1.1.1.100). Catalysed by 3-oxoacyl-[acyl-carrier protein] reductase: fabG.
11. (3R)-3-Hydroxyoctanoyl-[acyl-carrier protein] <=> trans-Oct-2-enoyl-[acp]. (3R)-3-Hydroxyoctanoyl-[acyl-carrier protein] <=> trans-Oct-2-enoyl-[acp] + H2O (R04537, EC 4.2.1.59). Catalysed by 3-hydroxyacyl-[acyl-carrier-protein] dehydratase: fabZ.
12. trans-Oct-2-enoyl-[acp] <=> Octanoyl-[acp]. Octanoyl-[acp] + NAD+ <=> trans-Oct-2-enoyl-[acp] + NADH + H+ (R04958, EC 1.3.1.9). Catalysed by enoyl-[acyl-carrier protein] reductase I: fabI. Alternatively: Octanoyl-[acp] + NADP+ <=> trans-Oct-2-enoyl-[acp] + NADPH + H+ (R04959, EC 1.3.1.10). Catalysed by enoyl-[acyl-carrier protein] reductase I: fabI.
13. Octanoyl-[acp] + Malonyl-[acyl-carrier protein] => 3-Oxodecanoyl-[acp]. Octanoyl-[acp] + Malonyl-[acyl-carrier protein] <=> 3-Oxodecanoyl-[acp] + CO2 + Acyl-carrier protein (R04960, EC 2.3.1.179). Catalysed by 3-oxoacyl-[acyl-carrier-protein] synthase II: fabB.
14. 3-Oxodecanoyl-[acp] <=> (3R)-3-Hydroxydecanoyl-[acyl-carrier protein]. (3R)-3-Hydroxydecanoyl-[acyl-carrier protein] + NADP+ <=> 3-Oxodecanoyl-[acp] + NADPH (R04534, EC 1.1.1.100). Catalysed by 3-oxoacyl-[acyl-carrier protein] reductase: fabG.
15. (3R)-3-Hydroxydecanoyl-[acyl-carrier protein] <=> trans-Dec-2-enoyl-[acp]. (3R)-3-Hydroxydecanoyl-[acyl-carrier protein] <=> trans-Dec-2-enoyl-[acp] + H2O (R04535, EC 4.2.1.59). Catalysed by 3-hydroxyacyl-[acyl-carrier-protein] dehydratase: fabZ.
16. trans-Dec-2-enoyl-[acp] <=> Decanoyl-[acp]. Decanoyl-[acp] + NAD+ <=> trans-Dec-2-enoyl-[acp] + NADH + H+ (R04961, EC 1.3.1.9). Catalysed by enoyl-[acyl-carrier protein] reductase I: fabI. Alternatively: Decanoyl-[acp] + NADP+ <=> trans-Dec-2-enoyl-[acp] + NADPH + H+ (R04962, EC 1.3.1.10). Catalysed by enoyl-[acyl-carrier protein] reductase I: fabI.
17. Decanoyl-[acp] + Malonyl-[acyl-carrier protein] => 3-Oxododecanoyl-[acp]. Decanoyl-[acp] + Malonyl-[acyl-carrier protein] <=> 3-Oxododecanoyl-[acp] + CO2 + Acyl-carrier protein (R04963, EC 2.3.1.179). Catalysed by 3-oxoacyl-[acyl-carrier-protein] synthase II: fabB.
18. 3-Oxododecanoyl-[acp] <=> (3R)-3-Hydroxydodecanoyl-[acyl-carrier protein]. (3R)-3-Hydroxydodecanoyl-[acyl-carrier protein] + NADP+ <=> 3-Oxododecanoyl-[acp] + NADPH + H+ (R04964, EC 1.1.1.100). Catalysed by 3-oxoacyl-[acyl-carrier protein] reductase: fabG.
19. (3R)-3-Hydroxydodecanoyl-[acyl-carrier protein] <=> trans-Dodec-2-enoyl-[acp]. (3R)-3-Hydroxydodecanoyl-[acyl-carrier protein] <=> trans-Dodec-2-enoyl-[acp] + H2O (R04965, EC 4.2.1.59). Catalysed by 3-hydroxyacyl-[acyl-carrier-protein] dehydratase: fabZ.
20. trans-Dodec-2-enoyl-[acp] <=> Dodecanoyl-[acyl-carrier protein]. Dodecanoyl-[acyl-carrier protein] + NAD+ <=> trans-Dodec-2-enoyl-[acp] + NADH + H+ (R04724, EC 1.3.1.9). Catalysed by enoyl-[acyl-carrier protein] reductase I: fabI. Alternatively: Dodecanoyl-[acyl-carrier protein] + NADP+ <=> trans-Dodec-2-enoyl-[acp] + NADPH + H+ (R04725, EC 1.3.1.10). Catalysed by enoyl-[acyl-carrier protein] reductase I: fabI.
21. Dodecanoyl-[acyl-carrier protein] + Malonyl-[acyl-carrier protein] => 3-Oxotetradecanoyl-[acp]. Dodecanoyl-[acyl-carrier protein] + Malonyl-[acyl-carrier protein] <=> 3-Oxotetradecanoyl-[acp] + CO2 + Acyl-carrier protein (R04726, EC 2.3.1.179). Catalysed by 3-oxoacyl-[acyl-carrier-protein] synthase II: fabB.
22. 3-Oxotetradecanoyl-[acp] <=> (3R)-3-Hydroxytetradecanoyl-[acyl-carrier protein]. (3R)-3-Hydroxytetradecanoyl-[acyl-carrier protein] + NADP+ <=> 3-Oxotetradecanoyl-[acp] + NADPH + H+ (R04566, EC 1.1.1.100). Catalysed by 3-oxoacyl-[acyl-carrier protein] reductase: fabG.
23. (3R)-3-Hydroxytetradecanoyl-[acyl-carrier protein] <=> trans-Tetradec-2-enoyl-[acp]. (3R)-3-Hydroxytetradecanoyl-[acyl-carrier protein] <=> trans-Tetradec-2-enoyl-[acp] + H2O (R04568, EC 4.2.1.59). Catalysed by 3-hydroxyacyl-[acyl-carrier-protein] dehydratase: fabZ.
24. trans-Tetradec-2-enoyl-[acp] <=> Tetradecanoyl-[acp]. Tetradecanoyl-[acp] + NAD+ <=> trans-Tetradec-2-enoyl-[acp] + NADH + H+ (R04966, EC 1.3.1.9). Catalysed by enoyl-[acyl-carrier protein] reductase I: fabI. Alternatively: Tetradecanoyl-[acp] + NADP+ <=> trans-Tetradec-2-enoyl-[acp] + NADPH + H+ (R04967, EC 1.3.1.10). Catalysed by enoyl-[acyl-carrier protein] reductase I: fabI.
25. Tetradecanoyl-[acp] + Malonyl-[acyl-carrier protein] => 3-Oxohexadecanoyl-[acp]. Tetradecanoyl-[acp] + Malonyl-[acyl-carrier protein] <=> 3-Oxohexadecanoyl-[acp] + CO2 + Acyl-carrier protein (R04968, EC 2.3.1.179). Catalysed by 3-oxoacyl-[acyl-carrier-protein] synthase II: fabB.
26. 3-Oxohexadecanoyl-[acp] <=> (3R)-3-Hydroxypalmitoyl-[acyl-carrier protein]. (3R)-3-Hydroxypalmitoyl-[acyl-carrier protein] + NADP+ <=> 3-Oxohexadecanoyl-[acp] + NADPH + H+ (R04543, EC 1.1.1.100). Catalysed by 3-oxoacyl-[acyl-carrier protein] reductase: fabG.
27. (3R)-3-Hydroxypalmitoyl-[acyl-carrier protein] <=> trans-Hexadec-2-enoyl-[acp]. (3R)-3-Hydroxypalmitoyl-[acyl-carrier protein] <=> trans-Hexadec-2-enoyl-[acp] + H2O (R04544, EC 4.2.1.59). Catalysed by 3-hydroxyacyl-[acyl-carrier-protein] dehydratase: fabZ.
28. trans-Hexadec-2-enoyl-[acp] <=> Hexadecanoyl-[acp]. Hexadecanoyl-[acp] + NAD+ <=> trans-Hexadec-2-enoyl-[acp] + NADH + H+ (R04969, EC 1.3.1.9). Catalysed by enoyl-[acyl-carrier protein] reductase I: fabI. Alternatively: Hexadecanoyl-[acp] + NADP+ <=> trans-Hexadec-2-enoyl-[acp] + NADPH + H+ (R04970, EC 1.3.1.10). Catalysed by enoyl-[acyl-carrier protein] reductase I: fabI.

Fatty acid biosynthesis, initiation (module M00082, complete in this genome)
1. Acetyl-CoA <=> Malonyl-CoA. ATP + Acetyl-CoA + HCO3- <=> ADP + Orthophosphate + Malonyl-CoA (R00742, EC 6.4.1.2). Catalysed by acetyl-CoA carboxylase, biotin carboxylase subunit: accC (HPF57_1047); acetyl-CoA carboxylase carboxyl transferase subunit alpha: accA (HPF57_0583); acetyl-CoA carboxylase carboxyl transferase subunit beta: accD (HPF57_0959); acetyl-CoA carboxylase biotin carboxyl carrier protein: accB (HPF57_1046).
2. Malonyl-CoA => Malonyl-[acyl-carrier protein]. Malonyl-CoA + Acyl-carrier protein <=> CoA + Malonyl-[acyl-carrier protein] (R01626, EC 2.3.1.39). Catalysed by [acyl-carrier-protein] S-malonyltransferase: fabD (HPF57_0145).
3. From the substrate of step 1: Acetyl-CoA => Acetyl-[acyl-carrier protein]. Reaction R01624. No gene is listed for this step.
4. Acetyl-[acyl-carrier protein] + Malonyl-[acyl-carrier protein] => Acetoacetyl-[acp]. Reaction R04355 (fabB), as in step 1 of module M00083.
- Alternative to steps 3-4: Acetyl-CoA + Malonyl-[acyl-carrier protein] => Acetoacetyl-[acp]. Acetyl-CoA + Malonyl-[acyl-carrier protein] <=> Acetoacetyl-[acp] + CoA + CO2 (R10707, EC 2.3.1.180). Catalysed by 3-oxoacyl-[acyl-carrier-protein] synthase III: fabH (HPF57_0220).

Further reactions
- Acyl-[acyl-carrier protein] + Malonyl-[acyl-carrier protein] => 3-Oxoacyl-[acyl-carrier protein]. Acyl-[acyl-carrier protein] + Malonyl-[acyl-carrier protein] <=> 3-Oxoacyl-[acyl-carrier protein] + CO2 + Acyl-carrier protein (R02768, EC 2.3.1.179). Catalysed by 3-oxoacyl-[acyl-carrier-protein] synthase II: fabB.
- 3-Oxoacyl-[acyl-carrier protein] <=> (3R)-3-Hydroxyacyl-[acyl-carrier protein]. (3R)-3-Hydroxyacyl-[acyl-carrier protein] + NADP+ <=> 3-Oxoacyl-[acyl-carrier protein] + NADPH + H+ (R02767, EC 1.1.1.100). Catalysed by 3-oxoacyl-[acyl-carrier protein] reductase: fabG.
- (3R)-3-Hydroxyacyl-[acyl-carrier protein] <=> trans-2,3-Dehydroacyl-[acyl-carrier protein]. (3R)-3-Hydroxyacyl-[acyl-carrier protein] <=> trans-2,3-Dehydroacyl-[acyl-carrier protein] + H2O (R10208, EC 4.2.1.59). Catalysed by 3-hydroxyacyl-[acyl-carrier-protein] dehydratase: fabZ.
- trans-2,3-Dehydroacyl-[acyl-carrier protein] <=> Acyl-[acyl-carrier protein]. Acyl-[acyl-carrier protein] + NAD+ <=> trans-2,3-Dehydroacyl-[acyl-carrier protein] + NADH + H+ (R01403, EC 1.3.1.9). Catalysed by enoyl-[acyl-carrier protein] reductase I: fabI.
- trans-2,3-Dehydroacyl-[acyl-carrier protein] <=> Acyl-[acyl-carrier protein]. Acyl-[acyl-carrier protein] + NADP+ <=> trans-2,3-Dehydroacyl-[acyl-carrier protein] + NADPH + H+ (R01404, EC 1.3.1.10). Catalysed by enoyl-[acyl-carrier protein] reductase I: fabI.
- Hexadecanoyl-[acp] + Malonyl-[acyl-carrier protein] => 3-Oxostearoyl-[acp]. Hexadecanoyl-[acp] + Malonyl-[acyl-carrier protein] <=> 3-Oxostearoyl-[acp] + Acyl-carrier protein + CO2 (R07762, EC 2.3.1.179). Catalysed by 3-oxoacyl-[acyl-carrier-protein] synthase II: fabB.
- 3-Oxostearoyl-[acp] <=> (3R)-3-Hydroxyoctadecanoyl-[acyl-carrier protein]. 3-Oxostearoyl-[acp] + NADPH + H+ <=> (3R)-3-Hydroxyoctadecanoyl-[acyl-carrier protein] + NADP+ (R07763, EC 1.1.1.100). Catalysed by 3-oxoacyl-[acyl-carrier protein] reductase: fabG.
- (3R)-3-Hydroxyoctadecanoyl-[acyl-carrier protein] <=> (2E)-Octadecenoyl-[acp]. (3R)-3-Hydroxyoctadecanoyl-[acyl-carrier protein] <=> (2E)-Octadecenoyl-[acp] + H2O (R07764, EC 2.3.1.-, 4.2.1.-). Catalysed by 3-hydroxyacyl-[acyl-carrier-protein] dehydratase: fabZ.
- (2E)-Octadecenoyl-[acp] <=> Octadecanoyl-[acyl-carrier protein]. (2E)-Octadecenoyl-[acp] + NADH + H+ <=> Octadecanoyl-[acyl-carrier protein] + NAD+ (R07765, EC 1.3.1.9). Catalysed by enoyl-[acyl-carrier protein] reductase I: fabI.

Other genes on the map
- acpP (HPF57_0585): acyl carrier protein [K02078]

Modules complete in this genome
- Fatty acid biosynthesis, initiation (M00082)
- Fatty acid biosynthesis, elongation (M00083)
